One subsystem of AGORA2 Lactococcus lactis subsp lactis YF11, a genome-scale metabolic model of Lactococcus lactis subsp lactis YF11, version 2.01: 11 reactions and 15 genes.
Reactions are grouped by the subsystem they have in other AGORA2 strains.

reaction | equation | compartment | EC | gene rule | PMID
3-deoxy-D-arabino-heptulosonate 7-phosphate synthetase | D-Erythrose 4-phosphate + H2O + Phosphoenolpyruvate -> 2-Dehydro-3-deoxy-D-arabino-heptonate 7-phosphate + phosphate | cytoplasm | 4.1.2.15 | unknown genes and (OUA_RS0100465 or OUA_RS0105895) | -
3-dehydroquinate synthase | 2-Dehydro-3-deoxy-D-arabino-heptonate 7-phosphate -> 3-Dehydroquinate + phosphate | cytoplasm | 4.2.3.4 | OUA_RS0108710 | -
3-dehydroquinate dehydratase, irreversible | 3-Dehydroquinate -> 3-Dehydroshikimate + H2O | cytoplasm | 4.2.1.10 | OUA_RS0108115 | -
shikimate dehydrogenase | 3-Dehydroshikimate + H+ + NADPH <-> NADP+ + Shikimate | cytoplasm | 1.1.1.25 | OUA_RS0108715 | -
shikimate kinase | ATP + Shikimate -> ADP + H+ + Shikimate 5-phosphate | cytoplasm | 2.7.1.71 | 1149132.3.1702_1.peg | -
3-phosphoshikimate 1-carboxyvinyltransferase | Phosphoenolpyruvate + Shikimate 5-phosphate <-> 5-O-(1-Carboxyvinyl)-3-phosphoshikimate + phosphate | cytoplasm | 2.5.1.19 | 1149132.3.1703.peg | -
chorismate synthase | 5-O-(1-Carboxyvinyl)-3-phosphoshikimate -> chorismate + phosphate | cytoplasm | 4.2.3.5 | 1149132.3.1712_9.peg | -
chorismate mutase | chorismate -> Prephenate | cytoplasm | 5.4.99.5 | 1149132.3.2235_10.peg | -
L-arogenate:2-oxoglutarate aminotransferase | L-Arogenate + Oxaloacetate <-> L-aspartate + Prephenate | cytoplasm | 2.6.1.57 | 1149132.3.1093_20.peg or 1149132.3.1795_21.peg or 1149132.3.1951_21.peg or 1149132.3.2056_21.peg or 1149132.3.31_18.peg | -
prephenate dehydratase | H+ + Prephenate -> CO2 + H2O + keto-phenylpyruvate | cytoplasm | 4.2.1.51 | 1149132.3.1701_13.peg | -
Phenylalanine Transaminase | 2-Oxoglutarate + L-phenylalanine <-> L-glutamate + keto-phenylpyruvate | cytoplasm | 2.6.1.1, 2.6.1.42, 2.6.1.5, 2.6.1.57, 2.6.1.58, 2.6.1.9 | 1149132.3.1093_20.peg or 1149132.3.1795_21.peg or 1149132.3.1951_21.peg or 1149132.3.2056_21.peg or 1149132.3.31_18.peg | -

Subsystem: Phenylalanine metabolism